Butanoate metabolism in Streptococcus pyogenes Alab49
Subsystem of 487215.4 (emmamglass/PATHGENN), a genome-scale metabolic model of Streptococcus pyogenes Alab49. It holds 6 reactions and 6 genes.
The model file names no subsystems; reactions are grouped by the subsystem or pathway that their identifiers have in BiGG, VMH, KEGG or MetaCyc, so a group may be only a fragment of its pathway.
Gene identifiers with a prefix, such as stz:SPYALAB49_000566, appear to be sequence matches in KEGG and can belong to other species.

reaction | equation | compartment | EC | gene rule | PMID
rxn01686_c: (S,S)-Butane-2,3-diol:NAD+ oxidoreductase | (S,S)-2,3-Butanediol + NAD ⇌ NADH + H+ + ACTN | cytosol | 1.1.1.76 | stz:SPYALAB49_000566 | -
rxn01685_c: Acetoin:NAD+ oxidoreductase | ACTN + NAD ⇌ DTYL + NADH + H+ | cytosol | 1.1.1.-, 1.1.1.304, 1.1.1.5 | stz:SPYALAB49_000566 | -
rxn15373_c: (R)-Acetoin:NAD+ oxidoreductase | (-)-acetoin + NAD ⇌ NADH + H+ + DTYL | cytosol | 1.1.1.303 | stz:SPYALAB49_000566 | -
rxn02112_c: (R,R)-Butane-2,3-diol:NAD+ oxidoreductase | BDOH + NAD ⇌ NADH + H+ + ACTN | cytosol | 1.1.1.4 | stz:SPYALAB49_000566 | -
rxn34627_c: butanal dehydrogenase | Butanal + NAD + CoA ⇌ NADH + H+ + Butyryl-CoA | cytosol | 1.2.1.10, 1.2.1.57, 1.2.1.87 | stz:SPYALAB49_000069 | -
rxn00875_c: Butanoyl-CoA:acetate CoA-transferase | Acetate + Butyryl-CoA ⇌ Butyrate + Acetyl-CoA | cytosol | 2.8.3.8 | spg:SpyM3_0109 or spy:SPy_0142 or spy:SPy_1638 or sph:MGAS10270_Spy1463 | -

Genes: stz:SPYALAB49_000566, stz:SPYALAB49_000069, spg:SpyM3_0109, spy:SPy_0142, spy:SPy_1638, sph:MGAS10270_Spy1463